Biosynthesis of secondary metabolites - Flavobacterium pallidum (part 2 of 2)
KEGG pathway fpal01110
Organism: Flavobacterium pallidum (Prokaryotes > Bacteria > Bacteroidota > Flavobacterium)
Projected from a reference pathway through KEGG orthologs, so not all of it need apply to this organism.

Further reactions:
* Acetyl-CoA <=> Malonyl-CoA. ATP + Acetyl-CoA + HCO3- <=> ADP + Orthophosphate + Malonyl-CoA (R00742, EC 6.4.1.2). Catalysed by acetyl-CoA carboxylase, biotin carboxylase subunit: accC (HYN49_04090); acetyl-CoA carboxylase carboxyl transferase subunit alpha: HYN49_08575; acetyl-CoA carboxylase carboxyl transferase subunit beta: accD (HYN49_06065); acetyl-CoA carboxylase biotin carboxyl carrier protein: accB (HYN49_04085).
* Acetaldehyde <=> Acetate. Acetaldehyde + NAD+ + H2O <=> Acetate + NADH + H+ (R00710, EC 1.2.1.3). Catalysed by aldehyde dehydrogenase (NAD+): HYN49_10760.
* Acetate <=> Acetyl-CoA. ATP + Acetate + CoA <=> AMP + Diphosphate + Acetyl-CoA (R00235, EC 6.2.1.1). Catalysed by acetyl-CoA synthetase: acs (HYN49_11435).
* Propanoyl-CoA + Acetyl-CoA <=> 2-Methylacetoacetyl-CoA. Propanoyl-CoA + Acetyl-CoA <=> CoA + 2-Methylacetoacetyl-CoA (R00927, EC 2.3.1.16). Catalysed by acetyl-CoA acyltransferase: HYN49_10515.
* cis-beta-D-Glucosyl-2-hydroxycinnamate <=> cis-2-Hydroxycinnamate. cis-beta-D-Glucosyl-2-hydroxycinnamate + H2O <=> cis-2-Hydroxycinnamate + D-Glucose (R04998, EC 3.2.1.21). Catalysed by beta-glucosidase: HYN49_04345, HYN49_12905, HYN49_12980; beta-glucosidase: HYN49_10310.
* Malonyl-CoA <=> Dodecanoyl-[acyl-carrier protein]. Malonyl-CoA + Acetyl-CoA <=> Dodecanoyl-[acyl-carrier protein] (R11671). Catalysed by 3-oxoacyl-[acyl-carrier protein] reductase: fabG (HYN49_11745); [acyl-carrier-protein] S-malonyltransferase: fabD.
* 4-Hydroxybenzoyl-CoA <=> 4-Hydroxybenzoate. 4-Hydroxybenzoyl-CoA + H2O <=> 4-Hydroxybenzoate + CoA (R01301, EC 3.1.2.23). Catalysed by 4-hydroxybenzoyl-CoA thioesterase: HYN49_11390.
* L-Aspartate <=> Oxaloacetate. L-Aspartate + 2-Oxoglutarate <=> Oxaloacetate + L-Glutamate (R00355, EC 2.6.1.1). Catalysed by aspartate aminotransferase: HYN49_01640, HYN49_14380.
* Oxaloacetate <=> Phosphoenolpyruvate. ATP + Oxaloacetate <=> ADP + Phosphoenolpyruvate + CO2 (R00341, EC 4.1.1.49). Catalysed by phosphoenolpyruvate carboxykinase (ATP): pckA (HYN49_02305).
* Pyruvate <=> Phosphoenolpyruvate. ATP + Pyruvate <=> ADP + Phosphoenolpyruvate (R00200, EC 2.7.1.40). Catalysed by pyruvate kinase: pyk (HYN49_03215).
* Pyruvate <=> Acetyl-CoA. Pyruvate + CoA + NAD+ <=> Acetyl-CoA + CO2 + NADH + H+ (R00209, EC 1.2.1.104). Catalysed by pyruvate dehydrogenase E1 component subunit alpha: pdhA (HYN49_06540); pyruvate dehydrogenase E1 component subunit beta: HYN49_05985; dihydrolipoyl dehydrogenase: lpdA; pyruvate dehydrogenase E2 component (dihydrolipoyllysine-residue acetyltransferase): HYN49_06545.
* L-Tyrosine <=> 3-(4-Hydroxyphenyl)pyruvate. L-Tyrosine + 2-Oxoglutarate <=> 3-(4-Hydroxyphenyl)pyruvate + L-Glutamate (R00734, EC 2.6.1.1, 2.6.1.9). Catalysed by aspartate aminotransferase: HYN49_01640, HYN49_14380; histidinol-phosphate aminotransferase: HYN49_13940.
* all-trans-Neurosporene <=> beta-Zeacarotene (R04801, EC 5.5.1.19). Catalysed by lycopene beta-cyclase: HYN49_03435.
* Dimethylallyl diphosphate <=> tRNA containing 6-isopentenyladenosine. Dimethylallyl diphosphate + tRNA adenine <=> Diphosphate + tRNA containing 6-isopentenyladenosine (R01122, EC 2.5.1.75). Catalysed by tRNA dimethylallyltransferase: HYN49_08685.
* L-Valine <=> 3-Methyl-2-oxobutanoic acid. L-Valine + H2O + NAD+ <=> 3-Methyl-2-oxobutanoic acid + Ammonia + NADH + H+ (R01434, EC 1.4.1.9). Catalysed by leucine dehydrogenase: HYN49_09730.
* L-Isoleucine <=> (S)-3-Methyl-2-oxopentanoic acid. L-Isoleucine + NAD+ + H2O <=> (S)-3-Methyl-2-oxopentanoic acid + Ammonia + NADH + H+ (R02196, EC 1.4.1.9). Catalysed by leucine dehydrogenase: HYN49_09730.
* 2-Oxoglutarate <=> Succinyl-CoA. 2-Oxoglutarate + CoA + NAD+ <=> Succinyl-CoA + CO2 + NADH + H+ (R08549, EC 1.2.1.105). Catalysed by 2-oxoglutarate dehydrogenase E1 component: HYN49_02365; dihydrolipoyl dehydrogenase: lpdA; 2-oxoglutarate dehydrogenase E2 component (dihydrolipoamide succinyltransferase): HYN49_00805, HYN49_02360, HYN49_08375.
* Uroporphyrinogen I <=> Coproporphyrinogen I. Uroporphyrinogen I <=> Coproporphyrinogen I + 4 CO2 (R04972, EC 4.1.1.37). Catalysed by uroporphyrinogen decarboxylase: hemE.
* Protoporphyrin <=> Magnesium protoporphyrin. ATP + Protoporphyrin + Magnesium cation + H2O <=> ADP + Orthophosphate + Magnesium protoporphyrin + 2 H+ (R03877, EC 6.6.1.1). Catalysed by magnesium chelatase subunit I: HYN49_13195.
* Heme <=> Heme O. Heme + H2O + trans,trans-Farnesyl diphosphate <=> Heme O + Diphosphate (R07411, EC 2.5.1.141). Catalysed by heme o synthase: cyoE (HYN49_05520).
* Heme O <=> Heme A. Heme O + H2O + 2 Acceptor <=> Heme A + 2 Reduced acceptor (R07412, EC 1.17.99.9). Catalysed by heme a synthase: HYN49_09170.
* 3-Phospho-D-glycerate <=> 3-Phospho-D-glyceroyl phosphate. ATP + 3-Phospho-D-glycerate <=> ADP + 3-Phospho-D-glyceroyl phosphate (R01512, EC 2.7.2.3). Catalysed by phosphoglycerate kinase: pgk (HYN49_04300).
* 3-Phospho-D-glycerate <=> 3-Phosphonooxypyruvate. 3-Phospho-D-glycerate + NAD+ <=> 3-Phosphonooxypyruvate + NADH + H+ (R01513, EC 1.1.1.95). Catalysed by D-3-phosphoglycerate dehydrogenase / 2-oxoglutarate reductase: HYN49_02815, HYN49_06995, HYN49_12225.
* L-Serine <=> Pyruvate. L-Serine <=> Pyruvate + Ammonia (R00220, EC 4.3.1.17). Catalysed by L-serine dehydratase: HYN49_10810.
* O-Phospho-L-serine <=> 3-Phosphonooxypyruvate. O-Phospho-L-serine + 2-Oxoglutarate <=> 3-Phosphonooxypyruvate + L-Glutamate (R04173, EC 2.6.1.52). Catalysed by phosphoserine aminotransferase: HYN49_12220.
* L-Serine <=> L-Cysteine. L-Serine + Hydrogen sulfide <=> L-Cysteine + H2O (R00891, EC 4.2.1.22). Catalysed by cystathionine beta-synthase: HYN49_06775, HYN49_11045.
* L-Serine <=> L-Cystathionine. L-Serine + L-Homocysteine <=> L-Cystathionine + H2O (R01290, EC 4.2.1.22). Catalysed by cystathionine beta-synthase: HYN49_06775, HYN49_11045.
* L-Cystathionine <=> L-Cysteine. L-Cystathionine + H2O <=> L-Cysteine + Ammonia + 2-Oxobutanoate (R01001, EC 4.4.1.1). Catalysed by cystathionine gamma-lyase / homocysteine desulfhydrase: HYN49_09540.
* L-Cystathionine <=> L-Homocysteine. L-Cystathionine + H2O <=> L-Homocysteine + Ammonia + Pyruvate (R01286, EC 4.4.1.13). Catalysed by cysteine-S-conjugate beta-lyase: HYN49_03050.
* L-Homocysteine <=> L-Methionine. 5-Methyltetrahydrofolate + L-Homocysteine <=> Tetrahydrofolate + L-Methionine (R00946, EC 2.1.1.13). Catalysed by 5-methyltetrahydrofolate--homocysteine methyltransferase: HYN49_06115, HYN49_06120.
* 2-Oxo-5-methylthiopentanoic acid <=> Homomethionine. 2-Oxo-5-methylthiopentanoic acid + L-Amino acid <=> Homomethionine + 2-Oxo acid (R08622, EC 2.6.1.-). Catalysed by branched-chain amino acid aminotransferase: HYN49_00800, HYN49_10880, HYN49_14995.
* 2-Phospho-D-glycerate <=> Phosphoenolpyruvate. 2-Phospho-D-glycerate <=> Phosphoenolpyruvate + H2O (R00658, EC 4.2.1.11). Catalysed by enolase 1/2/3: HYN49_00480.
* 2-Phospho-D-glycerate <=> 3-Phospho-D-glycerate (R01518, EC 5.4.2.12). Catalysed by 2,3-bisphosphoglycerate-independent phosphoglycerate mutase: HYN49_01550.
* Ammonia <=> L-Glutamine. L-Glutamine + H2O <=> L-Glutamate + Ammonia (R00256, EC 6.3.5.5). Catalysed by carbamoyl-phosphate synthase large subunit: HYN49_14775; carbamoyl-phosphate synthase small subunit: HYN49_00485.
* L-Proline <=> (S)-1-Pyrroline-5-carboxylate. L-Proline + NAD+ <=> (S)-1-Pyrroline-5-carboxylate + NADH + H+ (R01248, EC 1.5.1.2). Catalysed by pyrroline-5-carboxylate reductase: proC (HYN49_05005).
* L-Proline <=> (S)-1-Pyrroline-5-carboxylate. L-Proline + NADP+ <=> (S)-1-Pyrroline-5-carboxylate + NADPH + H+ (R01251, EC 1.5.1.2). Catalysed by pyrroline-5-carboxylate reductase: proC.
* L-Proline <=> (S)-1-Pyrroline-5-carboxylate. L-Proline + Quinone <=> (S)-1-Pyrroline-5-carboxylate + Hydroquinone (R01253, EC 1.5.5.2). Catalysed by proline dehydrogenase: HYN49_10130.
* Links D-Glyceraldehyde and D-Glycerate. D-Glyceraldehyde + NAD+ + H2O <=> D-Glycerate + NADH + H+ (R01752, EC 1.2.1.3). Catalysed by aldehyde dehydrogenase (NAD+): HYN49_10760.
* CDP-diacylglycerol <=> Phosphatidylserine. CDP-diacylglycerol + L-Serine <=> CMP + Phosphatidylserine (R01800, EC 2.7.8.8). Catalysed by CDP-diacylglycerol---serine O-phosphatidyltransferase: HYN49_07110.
* Phosphatidylserine <=> Phosphatidylethanolamine. Phosphatidylserine <=> Phosphatidylethanolamine + CO2 (R02055, EC 4.1.1.65). Catalysed by phosphatidylserine decarboxylase: HYN49_12760.
* Phosphatidate <=> CDP-diacylglycerol. CTP + Phosphatidate <=> Diphosphate + CDP-diacylglycerol (R01799, EC 2.7.7.41). Catalysed by phosphatidate cytidylyltransferase: HYN49_12765.
* Phosphatidate <=> 1-Acyl-sn-glycerol 3-phosphate. Phosphatidate + CoA <=> 1-Acyl-sn-glycerol 3-phosphate + Acyl-CoA (R02241, EC 2.3.1.51). Catalysed by 1-acyl-sn-glycerol-3-phosphate acyltransferase: HYN49_03230, HYN49_03255.
* 1,2-Diacyl-sn-glycerol <=> Phosphatidate. ATP + 1,2-Diacyl-sn-glycerol <=> ADP + Phosphatidate (R02240, EC 2.7.1.107). Catalysed by diacylglycerol kinase (ATP): HYN49_10745; diacylglycerol kinase (ATP): HYN49_04815.
* ADP <=> ATP. ATP + NDP <=> ADP + Nucleoside triphosphate (R00331, EC 2.7.4.6). Catalysed by nucleoside-diphosphate kinase: HYN49_08450.
* L-Ornithine <=> L-Glutamate 5-semialdehyde. L-Ornithine + 2-Oxoglutarate <=> L-Glutamate 5-semialdehyde + L-Glutamate (R00667, EC 2.6.1.13). Catalysed by ornithine--oxo-acid transaminase: rocD (HYN49_12090).
* S-Adenosylmethioninamine + Putrescine <=> Spermidine. S-Adenosylmethioninamine + Putrescine <=> 5'-Methylthioadenosine + Spermidine (R01920, EC 2.5.1.16). Catalysed by spermidine synthase: HYN49_13910.
* sn-Glycerol 3-phosphate <=> Glycerone phosphate. sn-Glycerol 3-phosphate + NAD+ <=> Glycerone phosphate + NADH + H+ (R00842, EC 1.1.1.94). Catalysed by glycerol-3-phosphate dehydrogenase (NAD(P)+): HYN49_03010.
* sn-Glycerol 3-phosphate <=> Glycerone phosphate. sn-Glycerol 3-phosphate + NADP+ <=> Glycerone phosphate + NADPH + H+ (R00844, EC 1.1.1.94). Catalysed by glycerol-3-phosphate dehydrogenase (NAD(P)+): HYN49_03010.
* D-Ribulose 5-phosphate <=> D-Xylulose 5-phosphate (R01529, EC 5.1.3.1). Catalysed by ribulose-phosphate 3-epimerase: HYN49_01320.
* 2-Polyprenyl-6-methoxy-1,4-benzoquinone <=> 2-Polyprenyl-3-methyl-6-methoxy-1,4-benzoquinone. 2-Polyprenyl-6-methoxy-1,4-benzoquinone + S-Adenosyl-L-methionine <=> 2-Polyprenyl-3-methyl-6-methoxy-1,4-benzoquinone + S-Adenosyl-L-homocysteine (R08774). Catalysed by demethylmenaquinone methyltransferase / 2-methoxy-6-polyprenyl-1,4-benzoquinol methylase: HYN49_06040.
* D-Fructose 6-phosphate <=> D-Fructose 1,6-bisphosphate. ATP + D-Fructose 6-phosphate <=> ADP + D-Fructose 1,6-bisphosphate (R00756, EC 2.7.1.11). Catalysed by 6-phosphofructokinase 1: pfkA (HYN49_11190); 6-phosphofructokinase 2: HYN49_02820.
* D-Fructose 1,6-bisphosphate <=> Glycerone phosphate + D-Glyceraldehyde 3-phosphate (R01068, EC 4.1.2.13). Catalysed by fructose-bisphosphate aldolase, class II: HYN49_06060.
* D-Glyceraldehyde 3-phosphate <=> Glycerone phosphate (R01015, EC 5.3.1.1). Catalysed by triosephosphate isomerase (TIM): HYN49_10230.
* D-Glyceraldehyde 3-phosphate <=> 3-Phospho-D-glyceroyl phosphate. D-Glyceraldehyde 3-phosphate + Orthophosphate + NAD+ <=> 3-Phospho-D-glyceroyl phosphate + NADH + H+ (R01061, EC 1.2.1.12). Catalysed by glyceraldehyde 3-phosphate dehydrogenase (phosphorylating): HYN49_00060, gap (HYN49_07490), gap (HYN49_11195).
* D-Glyceraldehyde 3-phosphate + D-Fructose 6-phosphate <=> D-Erythrose 4-phosphate + D-Xylulose 5-phosphate. D-Fructose 6-phosphate + D-Glyceraldehyde 3-phosphate <=> D-Erythrose 4-phosphate + D-Xylulose 5-phosphate (R01067, EC 2.2.1.1). Catalysed by transketolase: HYN49_07790, HYN49_07795.
* D-Glyceraldehyde 3-phosphate + Sedoheptulose 7-phosphate <=> D-Xylulose 5-phosphate + D-Ribose 5-phosphate. Sedoheptulose 7-phosphate + D-Glyceraldehyde 3-phosphate <=> D-Ribose 5-phosphate + D-Xylulose 5-phosphate (R01641, EC 2.2.1.1). Catalysed by transketolase: HYN49_07790, HYN49_07795.
* D-Ribose 5-phosphate <=> 5-Phospho-alpha-D-ribose 1-diphosphate. ATP + D-Ribose 5-phosphate <=> AMP + 5-Phospho-alpha-D-ribose 1-diphosphate (R01049, EC 2.7.6.1). Catalysed by ribose-phosphate pyrophosphokinase: HYN49_05220.
* D-Ribose 5-phosphate <=> D-Ribulose 5-phosphate (R01056, EC 5.3.1.6). Catalysed by ribose 5-phosphate isomerase B: rpiB (HYN49_03825).
* D-Glyceraldehyde 3-phosphate + Sedoheptulose 7-phosphate <=> D-Erythrose 4-phosphate + D-Fructose 6-phosphate. Sedoheptulose 7-phosphate + D-Glyceraldehyde 3-phosphate <=> D-Erythrose 4-phosphate + D-Fructose 6-phosphate (R08575, EC 2.2.1.2). Catalysed by transaldolase: fsa (HYN49_14140).
* D-Fructose 6-phosphate <=> D-Fructose 1,6-bisphosphate. D-Fructose 1,6-bisphosphate + H2O <=> D-Fructose 6-phosphate + Orthophosphate (R00762, EC 3.1.3.11). Catalysed by fructose-1,6-bisphosphatase I: HYN49_02745.
* 2-Oxoadipate <=> Glutaryl-CoA. 2-Oxoadipate + CoA + NAD+ <=> Glutaryl-CoA + CO2 + NADH + H+ (R01933, EC 1.2.1.-). Catalysed by dihydrolipoyl dehydrogenase: lpdA; 2-oxoglutarate dehydrogenase E2 component (dihydrolipoamide succinyltransferase): HYN49_00805, HYN49_02360, HYN49_08375.
* Glutaryl-CoA <=> Crotonoyl-CoA. Glutaryl-CoA + Electron-transferring flavoprotein <=> Crotonoyl-CoA + Reduced electron-transferring flavoprotein + CO2 (R02488, EC 1.3.8.6). Catalysed by glutaryl-CoA dehydrogenase: HYN49_02020.
* L-Arginine <=> Urea + L-Ornithine. L-Arginine + H2O <=> L-Ornithine + Urea (R00551, EC 3.5.3.1). Catalysed by arginase: HYN49_00445.
* L-Arginine <=> Agmatine. L-Arginine <=> Agmatine + CO2 (R00566, EC 4.1.1.19). Catalysed by arginine decarboxylase: HYN49_13855.
* Agmatine <=> N-Carbamoylputrescine. Agmatine + H2O <=> N-Carbamoylputrescine + Ammonia (R01416, EC 3.5.3.12). Catalysed by agmatine deiminase: HYN49_08765.
* Isocitrate <=> Oxalosuccinate. Isocitrate + NADP+ <=> Oxalosuccinate + NADPH + H+ (R01899, EC 1.1.1.42). Catalysed by isocitrate dehydrogenase: HYN49_09680.
* Oxalosuccinate <=> 2-Oxoglutarate. Oxalosuccinate <=> 2-Oxoglutarate + CO2 (R00268, EC 1.1.1.42). Catalysed by isocitrate dehydrogenase: HYN49_09680.
* (S)-Malate <=> Fumarate. (S)-Malate <=> Fumarate + H2O (R01082, EC 4.2.1.2). Catalysed by fumarate hydratase, class II: fumC (HYN49_11575).
* alpha-D-Glucose 6-phosphate <=> beta-D-Glucose 6-phosphate (R02739, EC 5.3.1.9). Catalysed by glucose-6-phosphate isomerase: HYN49_03140.
* D-Glucono-1,5-lactone 6-phosphate <=> 6-Phospho-D-gluconate. D-Glucono-1,5-lactone 6-phosphate + H2O <=> 6-Phospho-D-gluconate (R02035, EC 3.1.1.31). Catalysed by 6-phosphogluconolactonase: HYN49_11020.
* alpha-D-Glucose 6-phosphate <=> beta-D-Fructose 6-phosphate (R02740, EC 5.3.1.9). Catalysed by glucose-6-phosphate isomerase: HYN49_03140.
* alpha-D-Glucose 6-phosphate <=> D-Fructose 6-phosphate (R13199, EC 5.3.1.9). Catalysed by glucose-6-phosphate isomerase: HYN49_03140.
* D-Glucose 6-phosphate <=> D-Fructose 6-phosphate (R00771, EC 5.3.1.9). Catalysed by glucose-6-phosphate isomerase: HYN49_03140.
* Starch <=> Maltose + Dextrin. Starch <=> Dextrin + Maltose (R02112, EC 3.2.1.1). Catalysed by alpha-amylase: HYN49_05730.
* Maltodextrin <=> Maltose. Maltodextrin + H2O <=> Maltose (R11262, EC 3.2.1.1). Catalysed by alpha-amylase: HYN49_05730.
* Succinate <=> Succinyl-CoA. ATP + Succinate + CoA <=> ADP + Orthophosphate + Succinyl-CoA (R00405, EC 6.2.1.5). Catalysed by succinyl-CoA synthetase alpha subunit: HYN49_11780; succinyl-CoA synthetase beta subunit: HYN49_09620.
* Succinate <=> Fumarate. Quinone + Succinate <=> Hydroquinone + Fumarate (R02164, EC 1.3.5.1). Catalysed by succinate dehydrogenase flavoprotein subunit: HYN49_04265; succinate dehydrogenase iron-sulfur subunit: HYN49_04260; succinate dehydrogenase cytochrome b subunit: HYN49_04270.
* L-Threonine <=> Glycine. L-Threonine <=> Glycine + Acetaldehyde (R00751, EC 4.1.2.48). Catalysed by threonine aldolase: HYN49_11030.
* Links Echinenone and 3'-Hydroxyechinenone. Echinenone + 2 Reduced ferredoxin + H+ + Oxygen <=> 3'-Hydroxyechinenone + 2 Oxidized ferredoxin + H2O (R07561, EC 1.14.15.24). Catalysed by beta-carotene 3-hydroxylase: HYN49_07850.
* Links 3'-Hydroxyechinenone and Adonixanthin. 3'-Hydroxyechinenone + 2 Reduced ferredoxin + H+ + Oxygen <=> Adonixanthin + 2 Oxidized ferredoxin + H2O (R07569, EC 1.14.15.24). Catalysed by beta-carotene 3-hydroxylase: HYN49_07850.
* Echinenone <=> 3-Hydroxyechinenone. Echinenone + 2 Reduced ferredoxin + H+ + Oxygen <=> 3-Hydroxyechinenone + 2 Oxidized ferredoxin + H2O (R07562, EC 1.14.15.24). Catalysed by beta-carotene 3-hydroxylase: HYN49_07850.
* 3-Hydroxyechinenone <=> Adonixanthin. 3-Hydroxyechinenone + 2 Reduced ferredoxin + H+ + Oxygen <=> Adonixanthin + 2 Oxidized ferredoxin + H2O (R07570, EC 1.14.15.24). Catalysed by beta-carotene 3-hydroxylase: HYN49_07850.
* Penicillin <=> Penicilloic acid. Penicillin + H2O <=> Penicilloic acid (R06363, EC 3.5.2.6). Catalysed by beta-lactamase class A: HYN49_09935.
* Fe-coproporphyrin III <=> Coproporphyrin III. Fe-coproporphyrin III + 2 H+ <=> Coproporphyrin III + Fe2+ (R11329, EC 4.99.1.9). Catalysed by protoporphyrin/coproporphyrin ferrochelatase: HYN49_03305.
* Aminofructose 6-phosphate <=> Iminoerythrose 4-phosphate. Aminofructose 6-phosphate + D-Ribose 5-phosphate <=> Iminoerythrose 4-phosphate + Sedoheptulose 7-phosphate (R06590, EC 2.2.1.1). Catalysed by transketolase: HYN49_07790, HYN49_07795.
* AMP <=> ADP. ATP + AMP <=> 2 ADP (R00127, EC 2.7.4.3). Catalysed by adenylate kinase: HYN49_06830.
* IMP <=> 1-(5'-Phosphoribosyl)-5-formamido-4-imidazolecarboxamide. IMP + H2O <=> 1-(5'-Phosphoribosyl)-5-formamido-4-imidazolecarboxamide (R01127, EC 3.5.4.10). Catalysed by phosphoribosylaminoimidazolecarboxamide formyltransferase / IMP cyclohydrolase: HYN49_05960.
* IMP <=> Xanthosine 5'-phosphate. IMP + NAD+ + H2O <=> Xanthosine 5'-phosphate + NADH + H+ (R01130, EC 1.1.1.205). Catalysed by IMP dehydrogenase: HYN49_09780.
* Xanthosine 5'-phosphate <=> Xanthine. Xanthosine 5'-phosphate + Diphosphate <=> Xanthine + 5-Phospho-alpha-D-ribose 1-diphosphate (R02142, EC 2.4.2.8). Catalysed by hypoxanthine phosphoribosyltransferase: hpt (HYN49_06825).
* Xanthosine 5'-phosphate <=> Xanthosine. Xanthosine 5'-phosphate + H2O <=> Xanthosine + Orthophosphate (R02719, EC 3.1.3.5). Catalysed by 5'-nucleotidase: HYN49_14250; 5'/3'-nucleotidase: HYN49_05905.
* Xanthosine <=> Xanthine. Xanthosine + Orthophosphate <=> Xanthine + alpha-D-Ribose 1-phosphate (R02297, EC 2.4.2.1). Catalysed by purine-nucleoside phosphorylase: HYN49_07480.
* L-Asparagine <=> L-Aspartate. L-Asparagine + H2O <=> L-Aspartate + Ammonia (R00485, EC 3.5.1.1). Catalysed by L-asparaginase: HYN49_02135; L-asparaginase / beta-aspartyl-peptidase: HYN49_08850.
* L-Asparagine <=> L-Aspartate. ATP + L-Aspartate + L-Glutamine + H2O <=> AMP + Diphosphate + L-Asparagine + L-Glutamate (R00578, EC 6.3.5.4). Catalysed by asparagine synthase (glutamine-hydrolysing): asnB (HYN49_07000), asnB (HYN49_07950), HYN49_14440.
* Ethanol <=> Acetaldehyde. Ethanol + NADP+ <=> Acetaldehyde + NADPH + H+ (R00746, EC 1.1.1.2). Catalysed by alcohol dehydrogenase (NADP+): HYN49_06450.
* 5-Phosphoribosylamine <=> 5-Phospho-alpha-D-ribose 1-diphosphate. 5-Phosphoribosylamine + Diphosphate + L-Glutamate <=> L-Glutamine + 5-Phospho-alpha-D-ribose 1-diphosphate + H2O (R01072, EC 2.4.2.14). Catalysed by amidophosphoribosyltransferase: HYN49_03170.
* L-Leucine <=> 4-Methyl-2-oxopentanoate. L-Leucine + H2O + NAD+ <=> 4-Methyl-2-oxopentanoate + Ammonia + NADH + H+ (R01088, EC 1.4.1.9). Catalysed by leucine dehydrogenase: HYN49_09730.
* L-Leucine <=> 4-Methyl-2-oxopentanoate. L-Leucine + 2-Oxoglutarate <=> 4-Methyl-2-oxopentanoate + L-Glutamate (R01090, EC 2.6.1.42). Catalysed by branched-chain amino acid aminotransferase: HYN49_00800, HYN49_10880, HYN49_14995.
* Butanoyl-CoA <=> Crotonoyl-CoA. Butanoyl-CoA + NAD+ <=> Crotonoyl-CoA + NADH + H+ (R01171, EC 1.3.1.44). Catalysed by enoyl-[acyl-carrier protein] reductase / trans-2-enoyl-CoA reductase (NAD+): HYN49_14205.
* alpha-D-Glucose <=> beta-D-Glucose (R01602, EC 5.1.3.3). Catalysed by aldose 1-epimerase: HYN49_05190.
* N-Acetylornithine <=> N-Acetyl-L-glutamate 5-semialdehyde. N-Acetylornithine + 2-Oxoglutarate <=> N-Acetyl-L-glutamate 5-semialdehyde + L-Glutamate (R02283, EC 2.6.1.11). Catalysed by acetylornithine/N-succinyldiaminopimelate aminotransferase: HYN49_14680.
* Prunasin <=> Mandelonitrile. Prunasin + H2O <=> Mandelonitrile + D-Glucose (R02558, EC 3.2.1.21). Catalysed by beta-glucosidase: HYN49_04345, HYN49_12905, HYN49_12980; beta-glucosidase: HYN49_10310.
* Prunasin <=> Amygdalin. Prunasin + D-Glucose <=> Amygdalin + H2O (R02985, EC 3.2.1.21). Catalysed by beta-glucosidase: HYN49_04345, HYN49_12905, HYN49_12980; beta-glucosidase: HYN49_10310.
* (S)-3-Hydroxybutanoyl-CoA <=> Crotonoyl-CoA. (S)-3-Hydroxybutanoyl-CoA <=> Crotonoyl-CoA + H2O (R03026, EC 4.2.1.150). Catalysed by short-chain-enoyl-CoA hydratase: HYN49_03290.
* 5-Phosphoribosylamine <=> 5'-Phosphoribosylglycinamide. ATP + 5-Phosphoribosylamine + Glycine <=> ADP + Orthophosphate + 5'-Phosphoribosylglycinamide (R04144, EC 6.3.4.13). Catalysed by phosphoribosylamine---glycine ligase: HYN49_03670.
* 5'-Phosphoribosylglycinamide <=> 5'-Phosphoribosyl-N-formylglycinamide. 10-Formyltetrahydrofolate + 5'-Phosphoribosylglycinamide <=> Tetrahydrofolate + 5'-Phosphoribosyl-N-formylglycinamide (R04325, EC 2.1.2.2). Catalysed by phosphoribosylglycinamide formyltransferase 1: HYN49_03190.
* 5'-Phosphoribosyl-N-formylglycinamide <=> 2-(Formamido)-N1-(5'-phosphoribosyl)acetamidine. ATP + 5'-Phosphoribosyl-N-formylglycinamide + L-Glutamine + H2O <=> ADP + Orthophosphate + 2-(Formamido)-N1-(5'-phosphoribosyl)acetamidine + L-Glutamate (R04463, EC 6.3.5.3). Catalysed by phosphoribosylformylglycinamidine synthase: HYN49_12420.
* 2-(Formamido)-N1-(5'-phosphoribosyl)acetamidine <=> Aminoimidazole ribotide. ATP + 2-(Formamido)-N1-(5'-phosphoribosyl)acetamidine <=> ADP + Orthophosphate + Aminoimidazole ribotide (R04208, EC 6.3.3.1). Catalysed by phosphoribosylformylglycinamidine cyclo-ligase: HYN49_14370.
* Aminoimidazole ribotide <=> 5-Carboxyamino-1-(5-phospho-D-ribosyl)imidazole. ATP + Aminoimidazole ribotide + HCO3- <=> ADP + Orthophosphate + 5-Carboxyamino-1-(5-phospho-D-ribosyl)imidazole (R07404, EC 6.3.4.18). Catalysed by 5-(carboxyamino)imidazole ribonucleotide synthase: HYN49_06640.
* 5-Carboxyamino-1-(5-phospho-D-ribosyl)imidazole <=> 1-(5-Phospho-D-ribosyl)-5-amino-4-imidazolecarboxylate (R07405, EC 5.4.99.18). Catalysed by 5-(carboxyamino)imidazole ribonucleotide mutase: purE (HYN49_06635).
* 1-(5-Phospho-D-ribosyl)-5-amino-4-imidazolecarboxylate <=> 1-(5'-Phosphoribosyl)-5-amino-4-(N-succinocarboxamide)-imidazole. ATP + 1-(5-Phospho-D-ribosyl)-5-amino-4-imidazolecarboxylate + L-Aspartate <=> ADP + Orthophosphate + 1-(5'-Phosphoribosyl)-5-amino-4-(N-succinocarboxamide)-imidazole (R04591, EC 6.3.2.6). Catalysed by phosphoribosylaminoimidazole-succinocarboxamide synthase: HYN49_09960.
* 1-(5'-Phosphoribosyl)-5-amino-4-(N-succinocarboxamide)-imidazole <=> 1-(5'-Phosphoribosyl)-5-amino-4-imidazolecarboxamide. 1-(5'-Phosphoribosyl)-5-amino-4-(N-succinocarboxamide)-imidazole <=> Fumarate + 1-(5'-Phosphoribosyl)-5-amino-4-imidazolecarboxamide (R04559, EC 4.3.2.2). Catalysed by adenylosuccinate lyase: HYN49_09790.
* 1-(5'-Phosphoribosyl)-5-amino-4-imidazolecarboxamide <=> 1-(5'-Phosphoribosyl)-5-formamido-4-imidazolecarboxamide. 10-Formyltetrahydrofolate + 1-(5'-Phosphoribosyl)-5-amino-4-imidazolecarboxamide <=> Tetrahydrofolate + 1-(5'-Phosphoribosyl)-5-formamido-4-imidazolecarboxamide (R04560, EC 2.1.2.3). Catalysed by phosphoribosylaminoimidazolecarboxamide formyltransferase / IMP cyclohydrolase: HYN49_05960.
* 5'-Phosphoribosylglycinamide <=> 5'-Phosphoribosyl-N-formylglycinamide. Formate + ATP + 5'-Phosphoribosylglycinamide <=> ADP + Orthophosphate + 5'-Phosphoribosyl-N-formylglycinamide (R06974, EC 6.3.1.21). Catalysed by phosphoribosylglycinamide formyltransferase 2: purT (HYN49_01645).
* 2-Octaprenyl-6-methoxy-1,4-benzoquinone <=> 2-Octaprenyl-3-methyl-6-methoxy-1,4-benzoquinone. 2-Octaprenyl-6-methoxy-1,4-benzoquinone + S-Adenosyl-L-methionine <=> 2-Octaprenyl-3-methyl-6-methoxy-1,4-benzoquinone + S-Adenosyl-L-homocysteine (R04990). Catalysed by demethylmenaquinone methyltransferase / 2-methoxy-6-polyprenyl-1,4-benzoquinol methylase: HYN49_06040.
* Sucrose <=> D-Fructose. Sucrose + H2O <=> D-Fructose + D-Glucose (R00801, EC 3.2.1.20). Catalysed by alpha-glucosidase: HYN49_08885, HYN49_12690.
* (S)-3-Methyl-2-oxopentanoic acid + Enzyme N6-(lipoyl)lysine <=> [Dihydrolipoyllysine-residue (2-methylpropanoyl)transferase] S-(2-methylbutanoyl)dihydrolipoyllysine + CO2 (R04225, EC 1.2.4.4). Catalysed by 2-oxoisovalerate dehydrogenase E1 component: HYN49_00795, HYN49_11335.
* Prephytoene diphosphate <=> all-trans-Phytoene + Diphosphate (R07270, EC 2.5.1.32). Catalysed by 15-cis-phytoene synthase: HYN49_07845.
* Enzyme N6-(dihydrolipoyl)lysine + NAD+ <=> Enzyme N6-(lipoyl)lysine + NADH + H+ (R07618, EC 1.8.1.4). Catalysed by dihydrolipoyl dehydrogenase: lpdA.

Other genes on the map:
* HYN49_08775: acyltransferase [K12251; EC 3.5.1.53]

Modules complete in this genome:
* C10-C20 isoprenoid biosynthesis, bacteria (M00364)
* Threonine biosynthesis, aspartate => homoserine => threonine (M00018)
* Heme biosynthesis, plants and bacteria, glutamate => heme (M00121)
* Lycopene biosynthesis, geranylgeranyl-PP => lycopene (M00097)
* dTDP-L-Rha biosynthesis, Glc-1P => dTDP-L-Rha (M00793)
* Zeaxanthin biosynthesis, lycopene => beta-carotene => zeaxanthin (M01045)

Related pathways:
* Glycolysis / Gluconeogenesis; Citrate cycle (TCA cycle); Pentose phosphate pathway; Ascorbate and aldarate metabolism; Ubiquinone and other terpenoid-quinone biosynthesis; Arginine biosynthesis; Purine metabolism; Alanine, aspartate and glutamate metabolism; Glycine, serine and threonine metabolism; Monobactam biosynthesis; Cysteine and methionine metabolism; Valine, leucine and isoleucine degradation; Valine, leucine and isoleucine biosynthesis; Lysine biosynthesis; Penicillin and cephalosporin biosynthesis; Histidine metabolism; Tryptophan metabolism; Phenylalanine, tyrosine and tryptophan biosynthesis; Novobiocin biosynthesis; Cyanoamino acid metabolism; Starch and sucrose metabolism; Streptomycin biosynthesis; Polyketide sugar unit biosynthesis; Acarbose and validamycin biosynthesis; Glycerophospholipid metabolism; alpha-Linolenic acid metabolism; Glyoxylate and dicarboxylate metabolism; Butanoate metabolism; Riboflavin metabolism; Pantothenate and CoA biosynthesis; Porphyrin metabolism; Terpenoid backbone biosynthesis; Carotenoid biosynthesis; Biosynthesis of various plant secondary metabolites
